One subsystem of AGORA2 Staphylococcus aureus M0240, a genome-scale metabolic model of Staphylococcus aureus M0240, version 2.01: 8 reactions and 5 genes.

reaction | equation | compartment | EC | gene rule | PMID
1-deoxy-D-xylulose 5-phosphate synthase | Glyceraldehyde 3-phosphate + proton + Pyruvate -> Carbon dioxide + 1-deoxy-D-xylulose 5-phosphate | cytosol | 4.1.3.37 | - | -
geranylgeranyltranstransferase | 2-trans,6-trans,10-trans-geranylgeranyl diphosphate(3-) + Isopentenyl diphosphate -> all-trans-Pentaprenyl diphosphate + Diphosphate | cytosol | 2.5.1.81 | B956_RS14660 or B956_RS14670 | -
trans-pentaprenyltranstransferase | Isopentenyl diphosphate + all-trans-Pentaprenyl diphosphate -> all-trans-Hexaprenyl diphosphate + Diphosphate | cytosol | 2.5.1.90 | B956_RS14660 or B956_RS14670 | -
trans-hexaprenyltranstransferase | all-trans-Hexaprenyl diphosphate + Isopentenyl diphosphate -> all-trans-Heptaprenyl diphosphate + Diphosphate | cytosol | 2.5.1.30 | B956_RS14670 and B956_RS14660 | -
all-trans-Heptaprenyltransferase | all-trans-Heptaprenyl diphosphate + Isopentenyl diphosphate -> all-trans-Octaprenyl diphosphate + Diphosphate | cytosol | 2.5.1.90 | - | -
2-C-methyl-D-erythritol 4-phosphate cytidylyltransferase | 2-C-methyl-D-erythritol 4-phosphate + CTP + proton -> 4-(cytidine 5-diphospho)-2-C-methyl-D-erythritol + Diphosphate | cytosol | 2.7.7.60 | B956_RS08575 or B956_RS08595 | -
4-(cytidine 5-diphospho)-2-C-methyl-D-erythritol kinase | 4-(cytidine 5-diphospho)-2-C-methyl-D-erythritol + ATP -> 2-phospho-4-(cytidine 5-diphospho)-2-C-methyl-D-erythritol + ADP + proton | cytosol | 2.7.1.148 | B956_RS09650 | -
prenyl transferase | Farnesyl diphosphate + 4 Isopentenyl diphosphate -> all-trans-Heptaprenyl diphosphate + 4 Diphosphate | cytosol | 2.5.1.30 | - | -

Subsystem: Terpenoid backbone biosynthesis